Fructose and mannose metabolism in Streptococcus mitis 11 5
Subsystem of AGORA2 Streptococcus mitis 11 5, a genome-scale metabolic model of Streptococcus mitis 11 5, version 2.01. It holds 9 reactions and 15 genes.

1. Fucokinase, EC 2.7.1.52
   ATP + L-fucose → ADP + L-Fucose 1-phosphate + H+  (cytosol)
   Genes: WP_004258383.1 or D064_RS19335
   MetaNetX MNXR99595

2. Hexokinase (D-Mannose:ATP), EC 2.7.1.1, 2.7.1.7
   ATP + D-Mannose → ADP + H+ + D-Mannose 6-phosphate  (cytosol)
   Rhea 11031; KEGG R01326; MetaNetX MNXR95795

3. Mannose-6-Phosphate Isomerase, EC 5.3.1.8
   D-Mannose 6-phosphate ⇌ D-Fructose 6-phosphate  (cytosol)
   Genes: D064_RS16745 or WP_004256796.1
   KEGG R01819; MetaNetX MNXR101382

4. salicylaldehyde:NAD+ oxidoreductase
   H2O + NAD+ + Salicylaldehyde ⇌ 2 H+ + NADH + Salicylic acid, o-Hydroxybenzoic acid  (cytosol)
   Genes: D064_RS11580 or WP_004254313.1

5. xylose isomerase, EC 5.3.1.5
   D-glucose ⇌ D-Fructose  (cytosol)
   Genes: D064_RS19740 or KK076_RS00970 [WP_000018268.1]
   MetaNetX MNXR93649

6. Hexokinase (D-Fructose:ATP), EC 2.7.1.1, 2.7.1.4
   ATP + D-Fructose → ADP + D-Fructose 6-phosphate + H+  (cytosol)
   Genes: D064_RS14055 or WP_004255462.1
   KEGG R00867; MetaNetX MNXR100614

7. Ketohexokinase, EC 2.7.1.3
   ATP + D-Fructose → ADP + D-Fructose 1-phosphate + H+  (cytosol)
   Genes: D064_RS19880
   Rhea 18148; KEGG R00866; MetaNetX MNXR100936

8. D-Fructose 1-Phosphate D-Glyceraldehyde-3-Phosphate-Lyase, EC 4.1.2.13
   D-Fructose 1-phosphate ⇌ Dihydroxyacetone phosphate + D-Glyceraldehyde  (cytosol)
   Genes: D064_RS14560
   Rhea 30854; KEGG R02568; MetaNetX MNXR99460

9. Triokinase, EC 2.7.1.28
   ATP + D-Glyceraldehyde → ADP + Glyceraldehyde 3-phosphate + H+  (cytosol)
   Genes: D064_RS13035 or D064_RS12630 or D064_RS18090
   KEGG R01059; MetaNetX MNXR104940